nucleoside and nucleotide degradation (archaea) in an organism or community that the file does not name
Subsystem of output_orthofinder_from_IAI1 (PaulineGHG/aucomana), a genome-scale metabolic model of an organism or community that the file does not name. It holds 4 reactions and 4 genes.

1. purine-nucleoside phosphorylase (ADENPHOSPHOR-RXN)
   adenosine + phosphate ⇌ adenine + α-D-ribose-1-phosphate  (cytosol)
   Genes: UTI89_C5155

2. purine-nucleoside phosphorylase (RXN0-5199)
   guanosine + phosphate ⇌ guanine + α-D-ribose-1-phosphate  (cytosol)
   Genes: UTI89_C5155

3. putative 4-hydroxyphenylacetate permease hpaX (URPHOS-RXN)
   phosphate + uridine ⇌ α-D-ribose-1-phosphate + uracil  (cytosol)
   Genes: (UTI89_C4411) or (UTI89_C2528)

4. uridine/cytidine kinase (CYTIKIN-RXN)
   cytidine + ATP → CMP + ADP + H+  (cytosol)
   Genes: UTI89_C2342